sucrose degradation II (sucrose synthase) in an organism or community that the file does not name
Subsystem of output_orthofinder_from_HS (PaulineGHG/aucomana), a genome-scale metabolic model of an organism or community that the file does not name. It holds 3 reactions and 3 genes.

- α-D-glucopyranose 1-phosphate + H+ + UTP <=> UDP-α-D-glucose + diphosphate in the cytosol. UTP-glucose-1-phosphate uridylyltransferase, encoded by EC042_1291.
- α-D-glucopyranose 1-phosphate <=> D-glucopyranose 6-phosphate in the cytosol. phosphoglucomutase, alpha-D-glucose phosphate-specific, encoded by EC042_0716.
- D-glucopyranose 6-phosphate <=> β-D-fructofuranose 6-phosphate in the cytosol. glucose-6-phosphate isomerase, encoded by EC042_4395.

Genes: EC042_1291, EC042_4395, EC042_0716